One subsystem of AGORA2 Campylobacter jejuni subsp jejuni 04199, a genome-scale metabolic model of Campylobacter jejuni subsp jejuni 04199, version 2.01: 11 reactions and 15 genes.

- N6-(1,2-Dicarboxyethyl)-AMP <=> AMP + Fumarate in the cytosol. adenylsuccinate lyase (EC 4.3.2.2), encoded by (CJMHH5_RS04160 or WP_002857713.1 or WP_002852998.1 or CJMHH5_RS07715 or WP_002857989.1) or (CJMHH5_RS04160 or WP_002857713.1 or WP_002857989.1 or CJMHH5_RS07715 or WP_002852998.1). Rhea 16856; KEGG R01083; MetaNetX MNXR95493.
- (S)-2-[5-Amino-1-(5-phospho-D-ribosyl)imidazole-4-carboxamido]succinate <=> 5-Amino-1-(5-Phospho-D-ribosyl)imidazole-4-carboxamide + Fumarate in the cytosol. adenylosuccinate lyase (EC 4.3.2.2), encoded by (WP_002852998.1 or WP_002857989.1 or CJMHH5_RS07715 or CJMHH5_RS04160 or WP_002857713.1) or (WP_002857713.1 or CJMHH5_RS04160 or WP_002857989.1 or CJMHH5_RS07715 or WP_002852998.1). MetaNetX MNXR95494.
- 10-Formyltetrahydrofolate + 5-Amino-1-(5-Phospho-D-ribosyl)imidazole-4-carboxamide <=> 5-Formamido-1-(5-phospho-D-ribosyl)imidazole-4-carboxamide + 5,6,7,8-Tetrahydrofolate in the cytosol. Phosphoribosylaminoimidazolecarboxamide Formyltransferase (EC 2.1.2.3), encoded by 1111076.3.236_12.peg. Rhea 22195; KEGG R04560; MetaNetX MNXR95639.
- H2O + IMP <=> 5-Formamido-1-(5-phospho-D-ribosyl)imidazole-4-carboxamide in the cytosol. IMP Cyclohydrolase (EC 2.1.2.3, 3.5.4.10), encoded by 1111076.3.236_12.peg. Rhea 18448; KEGG R01127; MetaNetX MNXR100783.
- L-glutamine + H2O + 5-Phospho-alpha-D-ribose 1-diphosphate => L-glutamate + Diphosphate + 5-Phospho-beta-D-ribosylamine in the cytosol. Glutamine Phosphoribosyldiphosphate Amidotransferase (EC 2.4.2.14), encoded by 1111076.3.869.peg. Rhea 14908; KEGG R01072; MetaNetX MNXR100287.
- ATP + Glycine + 5-Phospho-beta-D-ribosylamine => ADP + N1-(5-Phospho-D-ribosyl)glycinamide + H+ + phosphate in the cytosol. phosphoribosylglycinamide synthetase (EC 6.3.4.13), encoded by 1111076.3.52.peg. MetaNetX MNXR69784.
- 10-Formyltetrahydrofolate + N1-(5-Phospho-D-ribosyl)glycinamide => N2-Formyl-N1-(5-phospho-D-ribosyl)glycinamide + H+ + 5,6,7,8-Tetrahydrofolate in the cytosol. phosphoribosylglycinamide formyltransferase, irreversible (EC 2.1.2.2), encoded by 1111076.3.860_3.peg. MetaNetX MNXR2551.
- ATP + N2-Formyl-N1-(5-phospho-D-ribosyl)glycinamide + L-glutamine + H2O => ADP + 2-(Formamido)-N1-(5-phospho-D-ribosyl)acetamidine + L-glutamate + H+ + phosphate in the cytosol. Phosphoribosylformylglycinamidine Synthase (EC 6.3.5.3), encoded by 1111076.3.238_5.peg or 1111076.3.413_6.peg or 1111076.3.414_7.peg. MetaNetX MNXR103165.
- ATP + 2-(Formamido)-N1-(5-phospho-D-ribosyl)acetamidine => ADP + 5-amino-1-(5-phospho-D-ribosyl)imidazole + 2 H+ + phosphate in the cytosol. phosphoribosylaminoimidazole synthase (EC 6.3.3.1), encoded by 1111076.3.1100_8.peg. MetaNetX MNXR103157.
- 5-amino-1-(5-phospho-D-ribosyl)imidazole + ATP + Bicarbonate => 5-amino-1-(5-phospho-D-ribosyl)imidazole-4-carboxylate + ADP + H+ + phosphate in the cytosol. Phosphoribosylaminoimidazole carboxylase (EC 4.1.1.21), encoded by 1111076.3.1324_22.peg. MetaNetX MNXR79878.
- 5-amino-1-(5-phospho-D-ribosyl)imidazole-4-carboxylate + L-aspartate + ATP => (S)-2-[5-Amino-1-(5-phospho-D-ribosyl)imidazole-4-carboxamido]succinate + ADP + H+ + phosphate in the cytosol. phosphoribosylaminoimidazolesuccinocarboxamide synthase (EC 6.3.2.6), encoded by 1111076.3.415_10.peg. MetaNetX MNXR103158.

Subsystem: Purine synthesis